Pathway: 2-Oxocarboxylic acid metabolism - Hydrogenovibrio crunogenus
KEGG pathway tcx01210
Organism: Hydrogenovibrio crunogenus (Prokaryotes > Bacteria > other Gammaproteobacteria > Hydrogenovibrio)
Derived from the reference map by orthology, which does not show that the pathway is active here.
Only part of this genome's gene assignments is listed here.
Class: Pathway map

Valine/isoleucine biosynthesis, pyruvate => valine / 2-oxobutanoate => isoleucine (module M00019, complete in this genome):
Step 1: Pyruvate => (S)-2-Acetolactate. (S)-2-Acetolactate + CO2 <=> 2 Pyruvate (R00226, EC 2.2.1.6). Catalysed by acetolactate synthase I/II/III large subunit: Tcr_0051, Tcr_0634, Tcr_2032; acetolactate synthase I/III small subunit: Tcr_0635.
Step 2: (S)-2-Acetolactate <=> 3-Hydroxy-3-methyl-2-oxobutanoic acid (R05071, EC 1.1.1.86). Catalysed by ketol-acid reductoisomerase: Tcr_0636.
Step 3: 3-Hydroxy-3-methyl-2-oxobutanoic acid => (R)-2,3-Dihydroxy-3-methylbutanoate. (R)-2,3-Dihydroxy-3-methylbutanoate + NADP+ <=> 3-Hydroxy-3-methyl-2-oxobutanoic acid + NADPH + H+ (R04440, EC 1.1.1.86). Catalysed by ketol-acid reductoisomerase: Tcr_0636.
* Alternative to steps 2-3: (S)-2-Acetolactate => (R)-2,3-Dihydroxy-3-methylbutanoate. (R)-2,3-Dihydroxy-3-methylbutanoate + NADP+ <=> (S)-2-Acetolactate + NADPH + H+ (R04439, EC 1.1.1.86). Catalysed by ketol-acid reductoisomerase: Tcr_0636.
Step 4: (R)-2,3-Dihydroxy-3-methylbutanoate => 3-Methyl-2-oxobutanoic acid. (R)-2,3-Dihydroxy-3-methylbutanoate <=> 3-Methyl-2-oxobutanoic acid + H2O (R04441, EC 4.2.1.9). Catalysed by dihydroxy-acid dehydratase: Tcr_0599.
Step 5: 3-Methyl-2-oxobutanoic acid <=> L-Valine. L-Valine + 2-Oxoglutarate <=> 3-Methyl-2-oxobutanoic acid + L-Glutamate (R01214, EC 2.6.1.42). Catalysed by branched-chain amino acid aminotransferase: Tcr_0534.
Step 6: New starting compound: 2-Oxobutanoate => (S)-2-Aceto-2-hydroxybutanoate. Pyruvate + 2-Oxobutanoate <=> (S)-2-Aceto-2-hydroxybutanoate + CO2 (R08648, EC 2.2.1.6). Catalysed by acetolactate synthase I/II/III large subunit: Tcr_0051, Tcr_0634, Tcr_2032; acetolactate synthase I/III small subunit: Tcr_0635.
Step 7: (S)-2-Aceto-2-hydroxybutanoate <=> (R)-3-Hydroxy-3-methyl-2-oxopentanoate (R05069, EC 1.1.1.86). Catalysed by ketol-acid reductoisomerase: Tcr_0636.
Step 8: (R)-3-Hydroxy-3-methyl-2-oxopentanoate => (R)-2,3-Dihydroxy-3-methylpentanoate. (R)-2,3-Dihydroxy-3-methylpentanoate + NADP+ <=> (R)-3-Hydroxy-3-methyl-2-oxopentanoate + NADPH + H+ (R05068, EC 1.1.1.86). Catalysed by ketol-acid reductoisomerase: Tcr_0636.
Step 9: (R)-2,3-Dihydroxy-3-methylpentanoate => (S)-3-Methyl-2-oxopentanoic acid. (R)-2,3-Dihydroxy-3-methylpentanoate <=> (S)-3-Methyl-2-oxopentanoic acid + H2O (R05070, EC 4.2.1.9). Catalysed by dihydroxy-acid dehydratase: Tcr_0599.
Step 10: (S)-3-Methyl-2-oxopentanoic acid <=> L-Isoleucine. L-Isoleucine + 2-Oxoglutarate <=> (S)-3-Methyl-2-oxopentanoic acid + L-Glutamate (R02199, EC 2.6.1.42). Catalysed by branched-chain amino acid aminotransferase: Tcr_0534.

Citrate cycle, first carbon oxidation, oxaloacetate => 2-oxoglutarate (module M00010, complete in this genome):
Step 1: Oxaloacetate + Acetyl-CoA => Citrate. Citrate + CoA <=> Acetyl-CoA + H2O + Oxaloacetate (R00351, EC 2.3.3.1, 2.3.3.5). Catalysed by citrate synthase: Tcr_0350.
Step 2: Citrate => Isocitrate. Citrate <=> cis-Aconitate + H2O (R01325, EC 4.2.1.3). Catalysed by aconitate hydratase 2 / 2-methylisocitrate dehydratase: Tcr_1142. Then: Isocitrate <=> cis-Aconitate + H2O (R01900, EC 4.2.1.3). Catalysed by aconitate hydratase 2 / 2-methylisocitrate dehydratase: Tcr_1142. Alternatively: Citrate <=> Isocitrate (R01324, EC 4.2.1.3). Catalysed by aconitate hydratase 2 / 2-methylisocitrate dehydratase: Tcr_1142.
Step 3: Isocitrate => 2-Oxoglutarate. Isocitrate + NADP+ <=> Oxalosuccinate + NADPH + H+ (R01899, EC 1.1.1.42). Catalysed by isocitrate dehydrogenase: Tcr_1101. Then: Oxalosuccinate <=> 2-Oxoglutarate + CO2 (R00268, EC 1.1.1.42). Catalysed by isocitrate dehydrogenase: Tcr_1101. Alternatively: Isocitrate + NADP+ <=> 2-Oxoglutarate + CO2 + NADPH + H+ (R00267, EC 1.1.1.42). Catalysed by isocitrate dehydrogenase: Tcr_1101.

Ornithine biosynthesis, glutamate => ornithine (module M00028, complete in this genome):
Step 1: L-Glutamate => N-Acetyl-L-glutamate. Acetyl-CoA + L-Glutamate <=> CoA + N-Acetyl-L-glutamate (R00259, EC 2.3.1.1). Catalysed by glutamate N-acetyltransferase / amino-acid N-acetyltransferase: Tcr_0590; amino-acid N-acetyltransferase: Tcr_0598.
Step 2: N-Acetyl-L-glutamate => N-Acetyl-L-glutamate 5-phosphate. ATP + N-Acetyl-L-glutamate <=> ADP + N-Acetyl-L-glutamate 5-phosphate (R02649, EC 2.7.2.8). Catalysed by acetylglutamate kinase: Tcr_1899.
Step 3: N-Acetyl-L-glutamate 5-phosphate => N-Acetyl-L-glutamate 5-semialdehyde. N-Acetyl-L-glutamate 5-semialdehyde + Orthophosphate + NADP+ <=> N-Acetyl-L-glutamate 5-phosphate + NADPH + H+ (R03443, EC 1.2.1.38). Catalysed by N-acetyl-gamma-glutamyl-phosphate reductase: Tcr_0348.
Step 4: N-Acetyl-L-glutamate 5-semialdehyde => N-Acetylornithine. N-Acetylornithine + 2-Oxoglutarate <=> N-Acetyl-L-glutamate 5-semialdehyde + L-Glutamate (R02283, EC 2.6.1.11). Catalysed by acetylornithine/N-succinyldiaminopimelate aminotransferase: Tcr_0533.
Step 5: N-Acetylornithine => L-Ornithine. N-Acetylornithine + L-Glutamate <=> L-Ornithine + N-Acetyl-L-glutamate (R02282, EC 2.3.1.35). Catalysed by glutamate N-acetyltransferase / amino-acid N-acetyltransferase: Tcr_0590.

Leucine biosynthesis, 2-oxoisovalerate => 2-oxoisocaproate (module M00432, complete in this genome):
Step 1: 3-Methyl-2-oxobutanoic acid + Acetyl-CoA => alpha-Isopropylmalate. alpha-Isopropylmalate + CoA <=> Acetyl-CoA + 3-Methyl-2-oxobutanoic acid + H2O (R01213, EC 2.3.3.13). Catalysed by 2-isopropylmalate synthase: Tcr_0611, Tcr_1878.
Step 2: alpha-Isopropylmalate => (2R,3S)-3-Isopropylmalate. alpha-Isopropylmalate <=> 2-Isopropylmaleate + H2O (R03968, EC 4.2.1.33). Catalysed by 3-isopropylmalate/(R)-2-methylmalate dehydratase large subunit: Tcr_0795; 3-isopropylmalate/(R)-2-methylmalate dehydratase small subunit: Tcr_0796. Then: (2R,3S)-3-Isopropylmalate <=> 2-Isopropylmaleate + H2O (R04001, EC 4.2.1.33). Catalysed by 3-isopropylmalate/(R)-2-methylmalate dehydratase large subunit: Tcr_0795; 3-isopropylmalate/(R)-2-methylmalate dehydratase small subunit: Tcr_0796.
Step 3: (2R,3S)-3-Isopropylmalate => 4-Methyl-2-oxopentanoate. (2R,3S)-3-Isopropylmalate + NAD+ <=> (2S)-2-Isopropyl-3-oxosuccinate + NADH + H+ (R04426, EC 1.1.1.85). Catalysed by 3-isopropylmalate dehydrogenase: Tcr_0797. Then: 4-Methyl-2-oxopentanoate + CO2 <=> (2S)-2-Isopropyl-3-oxosuccinate (R01652). Non-enzymatic.

Ectoine biosynthesis, aspartate => ectoine (module M00033, complete in this genome):
Step 1: L-Aspartate => 4-Phospho-L-aspartate. ATP + L-Aspartate <=> ADP + 4-Phospho-L-aspartate (R00480, EC 2.7.2.4). Catalysed by aspartate kinase: Tcr_0521, Tcr_1589.
Step 2: 4-Phospho-L-aspartate => L-Aspartate 4-semialdehyde. L-Aspartate 4-semialdehyde + Orthophosphate + NADP+ <=> 4-Phospho-L-aspartate + NADPH + H+ (R02291, EC 1.2.1.11). Catalysed by aspartate-semialdehyde dehydrogenase: Tcr_0800.
Step 3: L-Aspartate 4-semialdehyde => L-2,4-Diaminobutanoate. L-Glutamate + L-Aspartate 4-semialdehyde <=> 2-Oxoglutarate + L-2,4-Diaminobutanoate (R06977, EC 2.6.1.76). Catalysed by diaminobutyrate-2-oxoglutarate transaminase: Tcr_0220, Tcr_0519.
Step 4: L-2,4-Diaminobutanoate => N(gamma)-Acetyldiaminobutyrate. L-2,4-Diaminobutanoate + Acetyl-CoA <=> N(gamma)-Acetyldiaminobutyrate + CoA (R06978, EC 2.3.1.178). Catalysed by L-2,4-diaminobutyric acid acetyltransferase: Tcr_0518.
Step 5: N(gamma)-Acetyldiaminobutyrate => Ectoine. N(gamma)-Acetyldiaminobutyrate <=> H2O + Ectoine (R06979, EC 4.2.1.108). Catalysed by L-ectoine synthase: Tcr_0520.

Isoleucine biosynthesis, pyruvate => 2-oxobutanoate (module M00535, partly present):
Step 1: Pyruvate => (R)-2-Methylmalate. Reaction R07399.
Step 2: (R)-2-Methylmalate => 2-Methylmaleate. (R)-2-Methylmalate <=> 2-Methylmaleate + H2O (R03896, EC 4.2.1.35). Catalysed by 3-isopropylmalate/(R)-2-methylmalate dehydratase large subunit: Tcr_0795; 3-isopropylmalate/(R)-2-methylmalate dehydratase small subunit: Tcr_0796.
Step 3: 2-Methylmaleate => D-erythro-3-Methylmalate. 2-Methylmaleate + H2O <=> D-erythro-3-Methylmalate (R03898, EC 4.2.1.35). Catalysed by 3-isopropylmalate/(R)-2-methylmalate dehydratase large subunit: Tcr_0795; 3-isopropylmalate/(R)-2-methylmalate dehydratase small subunit: Tcr_0796.
Step 4: D-erythro-3-Methylmalate => 2-Oxobutanoate. 2-Oxobutanoate + CO2 + NADH + H+ <=> D-erythro-3-Methylmalate + NAD+ (R00994, EC 1.1.1.85). Catalysed by 3-isopropylmalate dehydrogenase: Tcr_0797.

Further reactions:
* Links 2-Oxoglutarate + L-Phenylalanine and L-Glutamate + Phenylpyruvate. L-Phenylalanine + 2-Oxoglutarate <=> Phenylpyruvate + L-Glutamate (R00694, EC 2.6.1.1). Catalysed by aspartate aminotransferase: Tcr_1755.
* Links 2-Oxoglutarate + L-Tyrosine and L-Glutamate + 3-(4-Hydroxyphenyl)pyruvate. L-Tyrosine + 2-Oxoglutarate <=> 3-(4-Hydroxyphenyl)pyruvate + L-Glutamate (R00734, EC 2.6.1.1). Catalysed by aspartate aminotransferase: Tcr_1755.
* 2-Oxoglutarate => Succinyl-CoA. 2 Reduced ferredoxin + Succinyl-CoA + CO2 + 2 H+ <=> 2 Oxidized ferredoxin + 2-Oxoglutarate + CoA (R01197, EC 1.2.7.11, 1.2.7.3). Catalysed by 2-oxoglutarate/2-oxoacid ferredoxin oxidoreductase subunit alpha: Tcr_1709; 2-oxoglutarate/2-oxoacid ferredoxin oxidoreductase subunit beta: Tcr_1710.
* 2-Oxoglutarate => Succinyl-CoA. 2-Oxoglutarate + CoA + NAD+ <=> Succinyl-CoA + CO2 + NADH + H+ (R08549, EC 1.2.1.105). Catalysed by dihydrolipoyl dehydrogenase: Tcr_1003, Tcr_1491.
* 2-Oxoadipate => Glutaryl-CoA. 2-Oxoadipate + CoA + NAD+ <=> Glutaryl-CoA + CO2 + NADH + H+ (R01933, EC 1.2.1.-). Catalysed by dihydrolipoyl dehydrogenase: Tcr_1003, Tcr_1491.
* Pyruvate => Acetyl-CoA. Pyruvate + CoA + NAD+ <=> Acetyl-CoA + CO2 + NADH + H+ (R00209, EC 1.2.1.104). Catalysed by pyruvate dehydrogenase E1 component: Tcr_1001; dihydrolipoyl dehydrogenase: Tcr_1003, Tcr_1491; pyruvate dehydrogenase E2 component (dihydrolipoyllysine-residue acetyltransferase): Tcr_1002.
* Pyruvate => Acetyl-CoA. 2 Reduced ferredoxin + Acetyl-CoA + CO2 + 2 H+ <=> 2 Oxidized ferredoxin + Pyruvate + CoA (R01196, EC 1.2.7.11). Catalysed by 2-oxoglutarate/2-oxoacid ferredoxin oxidoreductase subunit alpha: Tcr_1709; 2-oxoglutarate/2-oxoacid ferredoxin oxidoreductase subunit beta: Tcr_1710.
* 3-Methyl-2-oxobutanoic acid => 2-Methylpropanoyl-CoA. 3-Methyl-2-oxobutanoic acid + CoA + NAD+ <=> 2-Methylpropanoyl-CoA + CO2 + NADH + H+ (R01210, EC 1.2.1.25). Catalysed by dihydrolipoyl dehydrogenase: Tcr_1003, Tcr_1491.
* 2-Oxobutanoate <=> (S)-2-Aminobutanoate. (S)-2-Aminobutanoate + 2-Oxoglutarate <=> 2-Oxobutanoate + L-Glutamate (R10991, EC 2.6.1.42). Catalysed by branched-chain amino acid aminotransferase: Tcr_0534.
* (S)-3-Methyl-2-oxopentanoic acid => (S)-2-Methylbutanoyl-CoA. (S)-3-Methyl-2-oxopentanoic acid + CoA + NAD+ <=> (S)-2-Methylbutanoyl-CoA + CO2 + NADH + H+ (R03171, EC 1.2.1.25). Catalysed by dihydrolipoyl dehydrogenase: Tcr_1003, Tcr_1491.
* Oxaloacetate <=> L-Aspartate. L-Aspartate + 2-Oxoglutarate <=> Oxaloacetate + L-Glutamate (R00355, EC 2.6.1.1). Catalysed by aspartate aminotransferase: Tcr_1755.
* alpha-Isopropylmalate => (2R,3S)-3-Isopropylmalate. (2R,3S)-3-Isopropylmalate <=> alpha-Isopropylmalate (R10170, EC 4.2.1.33). Catalysed by 3-isopropylmalate/(R)-2-methylmalate dehydratase large subunit: Tcr_0795; 3-isopropylmalate/(R)-2-methylmalate dehydratase small subunit: Tcr_0796.
* (2R,3S)-3-Isopropylmalate => 4-Methyl-2-oxopentanoate. (2R,3S)-3-Isopropylmalate + NAD+ <=> 4-Methyl-2-oxopentanoate + CO2 + NADH + H+ (R10052, EC 1.1.1.85). Catalysed by 3-isopropylmalate dehydrogenase: Tcr_0797.
* 4-Methyl-2-oxopentanoate <=> L-Leucine. L-Leucine + 2-Oxoglutarate <=> 4-Methyl-2-oxopentanoate + L-Glutamate (R01090, EC 2.6.1.42). Catalysed by branched-chain amino acid aminotransferase: Tcr_0534.
* 4-Methyl-2-oxopentanoate => 3-Methylbutanoyl-CoA. 4-Methyl-2-oxopentanoate + CoA + NAD+ <=> 3-Methylbutanoyl-CoA + CO2 + NADH + H+ (R01651, EC 1.2.1.25). Catalysed by dihydrolipoyl dehydrogenase: Tcr_1003, Tcr_1491.
* 2-(2'-Methylthio)ethylmalic acid <=> 3-(2'-Methylthio)ethylmalic acid (R08620, EC 4.2.1.170). Catalysed by 3-isopropylmalate/(R)-2-methylmalate dehydratase large subunit: Tcr_0795.
* Links 2-Oxo-5-methylthiopentanoic acid and Homomethionine. 2-Oxo-5-methylthiopentanoic acid + L-Amino acid <=> Homomethionine + 2-Oxo acid (R08622, EC 2.6.1.-). Catalysed by branched-chain amino acid aminotransferase: Tcr_0534.
* 2-(3'-Methylthio)propylmalic acid <=> 3-(3'-Methylthio)propylmalic acid (R08624, EC 4.2.1.170). Catalysed by 3-isopropylmalate/(R)-2-methylmalate dehydratase large subunit: Tcr_0795.
* Links 2-Oxo-6-methylthiohexanoic acid and Dihomomethionine. 2-Oxo-6-methylthiohexanoic acid + L-Amino acid <=> Dihomomethionine + 2-Oxo acid (R08626, EC 2.6.1.-). Catalysed by branched-chain amino acid aminotransferase: Tcr_0534.
* 2-(4'-Methylthio)butylmalic acid <=> 3-(4'-Methylthio)butylmalic acid (R08628, EC 4.2.1.170). Catalysed by 3-isopropylmalate/(R)-2-methylmalate dehydratase large subunit: Tcr_0795.
* 2-(5'-Methylthio)pentylmalic acid <=> 3-(5'-Methylthio)pentylmalic acid (R08634, EC 4.2.1.170). Catalysed by 3-isopropylmalate/(R)-2-methylmalate dehydratase large subunit: Tcr_0795.
* 2-(6'-Methylthio)hexylmalic acid <=> 3-(6'-Methylthio)hexylmalic acid (R08641, EC 4.2.1.170). Catalysed by 3-isopropylmalate/(R)-2-methylmalate dehydratase large subunit: Tcr_0795.
* 2-(7'-Methylthio)heptylmalic acid <=> 3-(7'-Methylthio)heptylmalic acid (R08645, EC 4.2.1.170). Catalysed by 3-isopropylmalate/(R)-2-methylmalate dehydratase large subunit: Tcr_0795.

Modules complete in this genome:
* Valine/isoleucine biosynthesis, pyruvate => valine / 2-oxobutanoate => isoleucine (M00019)
* Ornithine biosynthesis, glutamate => ornithine (M00028)
* Ectoine biosynthesis, aspartate => ectoine (M00033)
* Citrate cycle, first carbon oxidation, oxaloacetate => 2-oxoglutarate (M00010)
* Citrate cycle, second carbon oxidation, 2-oxoglutarate => oxaloacetate (M00011)
* Leucine biosynthesis, 2-oxoisovalerate => 2-oxoisocaproate (M00432)
* Pyruvate oxidation, pyruvate => acetyl-CoA (M00307)
